Leptolyngbya_sp.O-77 (paromita98/RECONSTRUCTION-OF-GENOME-SCALE-METABOLIC-MODEL): limonene degradation IV (anaerobic)
Organism: an organism or community that the file does not name
23 reactions and 10 genes.

1. 2,5-dioxopentanoate:NADP+ 5-oxidoreductase, EC 1.2.1.26
   H2O + NADP + 2,5-Dioxopentanoate ⇌ 2 H+ + 2-Oxoglutarate + NADPH  (cytosol)
   Genes: NZ_AP017367_1_1610147_1608759 or NZ_AP017367_1_2937659_2939098 or NZ_AP017367_1_3377048_3378463 or NZ_AP017367_1_3406301_3404772 or NZ_AP017367_1_834829_833447
   KEGG R00264; MetaNetX MNXR106443

2. Acetaldehyde:NAD+ oxidoreductase, EC 1.2.1.5
   H2O + NAD + Acetaldehyde → 2 H+ + NADH + Acetate  (cytosol)
   Genes: NZ_AP017367_1_1610147_1608759 or NZ_AP017367_1_2937653_2939086 or NZ_AP017367_1_3377051_3378466 or NZ_AP017367_1_3406301_3404772 or NZ_AP017367_1_834829_833447
   KEGG R00710; MetaNetX MNXR95749

3. 3-aminopropanal:NAD+ oxidoreductase, EC 1.2.1.5
   2 H+ + NADH + beta-Alanine ⇌ H2O + NAD + 3-Aminopropanal  (cytosol)
   Genes: NZ_AP017367_1_1610147_1608759 or NZ_AP017367_1_2937653_2939086 or NZ_AP017367_1_3377051_3378466 or NZ_AP017367_1_3406301_3404772 or NZ_AP017367_1_834844_833453
   KEGG R00904; MetaNetX MNXR95748

4. D-Glyceraldehyde:NAD+ oxidoreductase, EC 1.2.1.3, 1.1.1.70
   H2O + NAD + D-Glyceraldehyde → 2 H+ + NADH + Glycerate  (cytosol)
   Genes: NZ_AP017367_1_1610147_1608759 or NZ_AP017367_1_2937653_2939086 or NZ_AP017367_1_3377048_3378463 or NZ_AP017367_1_3406301_3404772 or NZ_AP017367_1_834829_833447
   KEGG R01752; MetaNetX MNXR100310

5. 4-Aminobutyraldehyde:NAD+ oxidoreductase, EC 1.2.1.3, 1.1.1.70
   H2O + NADP + 4-Aminobutanal → 2 H+ + NADPH + GABA  (cytosol)
   Genes: NZ_AP017367_1_1610147_1608759 or NZ_AP017367_1_2937653_2939086 or NZ_AP017367_1_3377048_3378463 or NZ_AP017367_1_3406301_3404772 or NZ_AP017367_1_834829_833447
   KEGG R01986; MetaNetX MNXR94991

6. 4-aminobutanal:NAD+ 1-oxidoreductase, EC 1.2.1.19, 1.5.1.35
   H2O + NAD + 4-Aminobutanal → 2 H+ + NADH + GABA  (cytosol)
   Genes: NZ_AP017367_1_1610147_1608759 or NZ_AP017367_1_2937653_2939086 or NZ_AP017367_1_3377048_3378463 or NZ_AP017367_1_3406301_3404772 or NZ_AP017367_1_834844_833453
   KEGG R02549; MetaNetX MNXR95191

7. Indole-3-acetaldehyde:NAD+ oxidoreductase, EC 1.2.1.3, 1.1.1.70
   H2O + NAD + Indoleacetaldehyde ⇌ 2 H+ + NADH + Indoleacetate  (cytosol)
   Genes: NZ_AP017367_1_1610147_1608759 or NZ_AP017367_1_2937653_2939086 or NZ_AP017367_1_3377048_3378463 or NZ_AP017367_1_3406301_3404772 or NZ_AP017367_1_834829_833447
   KEGG R02678; MetaNetX MNXR95744

8. 2-Propyn-1-al:NAD+ oxidoreductase, EC 1.2.1.3, 1.1.1.70
   H2O + NAD + 2-Propyn-1-al ⇌ 2 H+ + NADH + Propynoate  (cytosol)
   Genes: NZ_AP017367_1_1610147_1608759 or NZ_AP017367_1_2937653_2939086 or NZ_AP017367_1_3377048_3378463 or NZ_AP017367_1_3406301_3404772 or NZ_AP017367_1_834829_833447
   KEGG R02940; MetaNetX MNXR107839

9. D-Glucuronolactone:NAD+ oxidoreductase, EC 1.2.1.3, 1.1.1.70
   2 H2O + NAD + Glucurone → 3 H+ + NADH + D-Glucarate  (cytosol)
   Genes: NZ_AP017367_1_1610147_1608759 or NZ_AP017367_1_2937653_2939086 or NZ_AP017367_1_3377048_3378463 or NZ_AP017367_1_3406301_3404772 or NZ_AP017367_1_834829_833447
   KEGG R02957; MetaNetX MNXR95753

10. 4-Trimethylammoniobutanal:NAD+ 1-oxidoreductase, EC 1.2.1.47
   H2O + NAD + 4-Trimethylammoniobutanal ⇌ 2 H+ + NADH + gamma-butyrobetaine  (cytosol)
   Genes: NZ_AP017367_1_1610186_1608744 or NZ_AP017367_1_2937653_2939086 or NZ_AP017367_1_3377036_3378457 or NZ_AP017367_1_3406301_3404772 or NZ_AP017367_1_834829_833447
   KEGG R03283; MetaNetX MNXR108074

11. 3,4-Dihydroxyphenylacetaldehyde:NAD+ oxidoreductase, EC 1.2.1.5
   H2O + NAD + Protocatechuatealdehyde ⇌ 2 H+ + NADH + Homoprotocatechuate  (cytosol)
   Genes: NZ_AP017367_1_1610147_1608759 or NZ_AP017367_1_2937653_2939086 or NZ_AP017367_1_3377051_3378466 or NZ_AP017367_1_3406301_3404772 or NZ_AP017367_1_834844_833453
   KEGG R03300; MetaNetX MNXR94831

12. (S)-Methylmalonate semialdehyde:NAD+ oxidoreductase, EC 1.2.1.3, 1.1.1.70
   H2O + NAD + 3-Oxo-2-methylpropanoate ⇌ 2 H+ + NADH + Methylmalonate  (cytosol)
   Genes: NZ_AP017367_1_1610147_1608759 or NZ_AP017367_1_2937653_2939086 or NZ_AP017367_1_3377048_3378463 or NZ_AP017367_1_3406301_3404772 or NZ_AP017367_1_834829_833447

13. Imidazole acetaldehyde:NAD+ oxidoreductase, EC 1.2.1.3, 1.1.1.70
   H2O + NAD + Imidazole acetaldehyde ⇌ 2 H+ + NADH + 4-Imidazoleacetate  (cytosol)
   Genes: NZ_AP017367_1_1610147_1608759 or NZ_AP017367_1_2937653_2939086 or NZ_AP017367_1_3377048_3378463 or NZ_AP017367_1_3406301_3404772 or NZ_AP017367_1_834829_833447
   KEGG R04065; MetaNetX MNXR95745

14. 3alpha,7alpha-Dihydroxy-5beta-cholestan-26-al:NAD+ oxidoreductase, EC 1.2.1.3, 1.1.1.70
   H2O + NAD + 3alpha,7alpha-Dihydroxy-5beta-cholestan-26-al ⇌ 2 H+ + NADH + 3alpha,7alpha-Dihydroxy-5beta-cholestanate  (cytosol)
   Genes: NZ_AP017367_1_1610147_1608759 or NZ_AP017367_1_2937653_2939086 or NZ_AP017367_1_3377048_3378463 or NZ_AP017367_1_3406301_3404772 or NZ_AP017367_1_834829_833447
   KEGG R04506; MetaNetX MNXR108934

15. 3,4-Dihydroxymandelaldehyde:NAD+ oxidoreductase, EC 1.2.1.5
   H2O + NAD + 3,4-Dihydroxymandelaldehyde ⇌ 2 H+ + NADH + Dihydroxymandelic acid  (cytosol)
   Genes: NZ_AP017367_1_1610147_1608759 or NZ_AP017367_1_2937653_2939086 or NZ_AP017367_1_3377051_3378466 or NZ_AP017367_1_3406301_3404772 or NZ_AP017367_1_834829_833447
   KEGG R04882; MetaNetX MNXR109188

16. 3-Methoxy-4-hydroxyphenylglycolaldehyde:NAD+ oxidoreductase, EC 1.2.1.5
   H2O + NAD + 3-Methoxy-4-hydroxyphenylglycolaldehyde ⇌ 2 H+ + NADH + Vanillylmandelic acid  (cytosol)
   Genes: NZ_AP017367_1_1610147_1608759 or NZ_AP017367_1_2937653_2939086 or NZ_AP017367_1_3377051_3378466 or NZ_AP017367_1_3406301_3404772 or NZ_AP017367_1_834829_833447
   KEGG R04891; MetaNetX MNXR109196

17. 5-Hydroxyindoleacetaldehyde:NAD+ oxidoreductase, EC 1.2.1.3, 1.1.1.70
   H2O + NAD + 5-Hydroxyindoleacetaldehyde ⇌ 2 H+ + NADH + 5-Hydroxyindoleacetate  (cytosol)
   Genes: NZ_AP017367_1_1610147_1608759 or NZ_AP017367_1_2937653_2939086 or NZ_AP017367_1_3377048_3378463 or NZ_AP017367_1_3406301_3404772 or NZ_AP017367_1_834829_833447
   KEGG R04903; MetaNetX MNXR109205

18. N4-Acetylaminobutanal:NAD+ oxidoreductase, EC 1.2.1.3, 1.1.1.70
   H2O + NAD + N4-Acetylaminobutanal ⇌ 2 H+ + NADH + 4-Acetamidobutanoate  (cytosol)
   Genes: NZ_AP017367_1_1610147_1608759 or NZ_AP017367_1_2937653_2939086 or NZ_AP017367_1_3377048_3378463 or NZ_AP017367_1_3406301_3404772 or NZ_AP017367_1_834829_833447
   KEGG R05050; MetaNetX MNXR101805

19. Chloroacetaldehyde:NAD+ oxidoreductase, EC 1.2.1.3, 1.1.1.70
   H2O + NAD + 2-Chloroethanal ⇌ 2 H+ + NADH + Chloroacetic acid  (cytosol)
   Genes: NZ_AP017367_1_1610147_1608759 or NZ_AP017367_1_2937653_2939086 or NZ_AP017367_1_3377048_3378463 or NZ_AP017367_1_3406301_3404772 or NZ_AP017367_1_834829_833447
   KEGG R05286; MetaNetX MNXR109457

20. Aldehyde:NAD+ oxidoreductase, EC 1.2.1.3, 1.1.1.70
   H2O + NAD + Perillaldehyde ⇌ 2 H+ + NADH + Perillic acid  (cytosol)
   Genes: NZ_AP017367_1_1610147_1608759 or NZ_AP017367_1_2937653_2939086 or NZ_AP017367_1_3377048_3378463 or NZ_AP017367_1_3406301_3404772 or NZ_AP017367_1_834829_833447
   KEGG R06366; MetaNetX MNXR110183

21. 1-octanal dehydrogenase (NAD+), EC 1.2.1.3, 1.1.1.70
   H2O + NAD + octanal ⇌ 2 H+ + NADH + octanoate  (cytosol)
   Genes: NZ_AP017367_1_1610147_1608759 or NZ_AP017367_1_2937653_2939086 or NZ_AP017367_1_3377048_3378463 or NZ_AP017367_1_3406301_3404772 or NZ_AP017367_1_834829_833447
   MetaNetX MNXR95760

22. fatty aldehyde dehydrogenase, EC 1.2.1.3, 1.1.1.70
   H2O + NAD + 1-Octanal ⇌ 2 H+ + NADH + octanoate  (cytosol)
   Genes: NZ_AP017367_1_1610147_1608759 or NZ_AP017367_1_2937653_2939086 or NZ_AP017367_1_3377048_3378463 or NZ_AP017367_1_3406301_3404772 or NZ_AP017367_1_834829_833447

23. 3-Butyn-1-al:NAD+ oxidoreductase, EC 1.2.1.3, 1.1.1.70
   H2O + NAD + 3-Butyn-1-al ⇌ 2 H+ + NADH + 3-Butynoate  (cytosol)
   Genes: NZ_AP017367_1_1610147_1608759 or NZ_AP017367_1_2937653_2939086 or NZ_AP017367_1_3377048_3378463 or NZ_AP017367_1_3406301_3404772 or NZ_AP017367_1_834829_833447